Glucosinolate biosynthesis in Streptococcus pneumoniae (strain CGSP14)
Subsystem of Path2Models BMID000000141636, a genome-scale metabolic model of Streptococcus pneumoniae (strain CGSP14). It holds 3 reactions and 3 genes.
The model assigns no subsystems; reactions are grouped by the KEGG pathway of their KEGG reaction, so a group may be only a fragment of its pathway. Arrows are two-way because the pipeline did not curate directions.

1. L-Valine:2-oxoglutarate aminotransferase, EC 2.6.1.42, 2.6.1.6
   3-methyl-2-oxobutanoate + L-glutamate ⇌ L-valine zwitterion + 2-oxoglutarate  (intracellular)
   Genes: SPCG_0800 or SPCG_1959 or MetaCyc_GI38_806_MONOMER

2. L-Isoleucine:2-oxoglutarate aminotransferase, EC 2.6.1.42, 2.6.1.67
   2-oxoglutarate + L-isoleucine zwitterion ⇌ (S)-3-methyl-2-oxovalerate + L-glutamate  (intracellular)
   Genes: SPCG_0800 or MetaCyc_GI38_806_MONOMER

3. L-Leucine:2-oxoglutarate aminotransferase, EC 2.6.1.42, 2.6.1.6, 2.6.1.67
   4-methyl-2-oxopentanoate + L-glutamate ⇌ L-leucine zwitterion + 2-oxoglutarate  (intracellular)
   Genes: SPCG_0800 or MetaCyc_GI38_806_MONOMER